Pathway: Nitrogen cycle - Natrinema thermotolerans
KEGG pathway hjt01310
Organism: Natrinema thermotolerans (Prokaryotes > Archaea > Methanobacteriota > Natrinema)
Genes are placed on KEGG's reference pathway by orthology. The organism may not use every step.
Class: Pathway map

Assimilatory nitrate reduction, nitrate => ammonia (module M00531, complete in this genome)
1. Nitrate => Nitrite. Nitrite + Acceptor + H2O <=> Nitrate + Reduced acceptor (R00798, EC 1.7.99.-). Catalysed by nitrate reductase / nitrite oxidoreductase, alpha subunit: DVR14_02210; nitrate reductase / nitrite oxidoreductase, beta subunit: DVR14_02215; assimilatory nitrate reductase catalytic subunit: DVR14_10135.
2. Nitrite => Ammonia. Ammonia + 2 H2O + 6 Oxidized ferredoxin <=> Nitrite + 6 Reduced ferredoxin + 6 H+ (R00790, EC 1.7.7.1). Catalysed by ferredoxin-nitrite reductase: DVR14_08725, DVR14_10140, DVR14_12965.

Further reactions
- Nitrite => Nitric oxide. Nitric oxide + H2O + Ferricytochrome c <=> Nitrite + Ferrocytochrome c + H+ (R00783, EC 1.7.2.1). Catalysed by nitrite reductase (NO-forming): nirK (DVR14_01775), nirK (DVR14_12425); nitrite reductase (NO-forming) / hydroxylamine reductase: DVR14_02185.
- Nitrite => Nitric oxide. Nitric oxide + H2O + Oxidized azurin <=> Nitrite + Reduced azurin + H+ (R00785, EC 1.7.2.1). Catalysed by nitrite reductase (NO-forming): nirK; nitrite reductase (NO-forming) / hydroxylamine reductase: DVR14_02185.
- Nitrate => Nitrite. Nitrate + Hydroquinone <=> Nitrite + Quinone + H2O (R09497, EC 1.7.5.1). Catalysed by nitrate reductase / nitrite oxidoreductase, alpha subunit: DVR14_02210; nitrate reductase / nitrite oxidoreductase, beta subunit: DVR14_02215.

Modules complete in this genome
- Assimilatory nitrate reduction, nitrate => ammonia (M00531)
